bin51.fa_assembly.RAST.mdl (vicru93/Community-scale-metabolic-modelling-in-AD): Methane metabolism
Organism: an organism or community that the file does not name
3 reactions and 8 genes.
The model file names no subsystems; reactions are grouped by the subsystem or pathway that their identifiers have in BiGG, VMH, KEGG or MetaCyc, so a group may be only a fragment of its pathway.

1. ATP:D-fructose-6-phosphate 1-phosphotransferase, EC 2.7.1.11
   ATP + D-fructose-6-phosphate => ADP + H+ + D-fructose-1,6-bisphosphate  (cytosol)
   Genes: bin51.fa_assembly.RAST.CDS.1492_mRNA and bin51.fa_assembly.RAST.CDS.1492
   Rhea 16112; KEGG R00756; MetaNetX MNXR138694

2. D-fructose-1,6-bisphosphate D-glyceraldehyde-3-phosphate-lyase (glycerone-phosphate-forming), EC 4.1.2.13
   D-fructose-1,6-bisphosphate <=> Glycerone-phosphate + Glyceraldehyde3-phosphate  (cytosol)
   Genes: bin51.fa_assembly.RAST.CDS.1640_mRNA and bin51.fa_assembly.RAST.CDS.1640 and bin51.fa_assembly.RAST.CDS.946_mRNA and bin51.fa_assembly.RAST.CDS.760_mRNA and bin51.fa_assembly.RAST.CDS.760 and bin51.fa_assembly.RAST.CDS.946
   Rhea 14732; KEGG R01068; MetaNetX MNXR99459

3. S-(hydroxymethyl)glutathione synthase, EC 4.4.1.22
   GSH + Formaldehyde <=> S-(Hydroxymethyl)glutathione  (cytosol)
   Rhea 22489, 22491; KEGG R06982; MetaNetX MNXR99239